One subsystem of Model Exported from COBRA Toolbox (emilpaulitz/PCM), a genome-scale metabolic model of Arabidopsis thaliana: 3 reactions and 6 genes.

reaction | equation | compartment | EC | gene rule | PMID
UDPG epimerase | UDP-Glucose <-> UDP-alpha-D-galactose | chloroplast | 5.1.3.2 | - | -
UTP:alpha-D-galactose-1-phosphate uridylyltransferase | Uridine triphosphate + alpha-D-Galactose 1-phosphate <-> Diphosphate, Pyrophosphate + UDP-alpha-D-galactose + H+, proton | chloroplast | 2.7.7.10, 2.7.7.64 | Potri.002G077400 or Potri.005G183200 or Potri.019G034400 or Potri.006G233200 | -
ATP:alpha-D-galactose 1-phosphotransferase | Adenosine 5-triphosphate + H+, proton + alpha-D-Galactose <-> Adenosine 5-diphosphate + alpha-D-Galactose 1-phosphate | chloroplast | 2.7.1.6 | Potri.008G102800 or Potri.010G148100 | -

Subsystem: MetaCyc:D-galactose detoxification